AGORA2 Streptococcus pneumoniae 2082170: Pentose and glucuronate interconversions
Organism: Streptococcus pneumoniae 2082170
6 reactions and 5 genes.

- L-arabinitol + NADP+ <=> L-arabinose + H+ + NADPH in the cytosol. L-arabinitol:NADP oxidoreductase (EC 1.1.1.21), encoded by AMCSP18_RS11285.
- L-arabinose <=> L-Ribulose in the cytosol. L-arabinose isomerase (EC 5.3.1.4), no gene assigned.
- 2-Dehydro-3-deoxy-D-gluconate + ATP => 2-Dehydro-3-deoxy-D-gluconate 6-phosphate + ADP + H+ in the cytosol. 2-dehydro-3-deoxygluconokinase (EC 2.7.1.178, 2.7.1.45), encoded by AMCSP18_RS0102605.
- L-Ribulose 5-phosphate <=> L-Xylulose 5-phosphate in the cytosol. L-ribulose-5-phosphate 3-epimerase (EC 5.1.3.22, 5.-.-.-), encoded by 914146.3.1806_38.peg or 914146.3.24_38.peg.
- L-Ribulose 5-phosphate <=> D-xylulose 5-phosphate(2-) in the cytosol. L-ribulose-phosphate 4-epimerase (EC 5.1.3.4), encoded by AMCSP18_RS13680.
- aldehydo-D-xylose <=> D-xylulose in the cytosol. xylose isomerase (EC 5.3.1.5), no gene assigned.

Genes: AMCSP18_RS11285, AMCSP18_RS0102605, 914146.3.1806_38.peg, 914146.3.24_38.peg, AMCSP18_RS13680